Glycerophospholipid metabolism in Saccharomyces cerevisiae S288C (part 6 of 10)
Subsystem of ecModel_batch (SysBioChalmers/workshops), a genome-scale metabolic model of Saccharomyces cerevisiae S288C. It holds 1019 reactions and 41 genes.

- monolysocardiolipin (2-16:1, 3-18:1, 4-16:1) [mitochondrial membrane] + phosphatidylcholine (1-18:1, 2-18:1) [mitochondrial membrane] + 8.2305e-06 prot_Q06510 [cytoplasm] → cardiolipin (1-18:1, 2-16:1, 3-18:1, 4-16:1) [mitochondrial membrane] + 1-acylglycerophosphocholine (18:1) [mitochondrial membrane]. MLCL (2-16:1, 3-18:1, 4-16:1):PC (1-18:1, 2-18:1) acyltransferase, mitochondrial membrane (No1), encoded by TAZ1 [YPR140W].
- cardiolipin (1-18:1, 2-16:1, 3-18:1, 4-16:1) [mitochondrial membrane] + 1-acylglycerophosphocholine (16:0) [mitochondrial membrane] + 8.2305e-06 prot_Q06510 [cytoplasm] → monolysocardiolipin (1-18:1, 2-16:1, 4-16:1) [mitochondrial membrane] + phosphatidylcholine (1-16:0, 2-18:1) [mitochondrial membrane]. MLCL (1-18:1, 2-16:1, 4-16:1):PC (1-16:0, 2-18:1) acyltransferase, mitochondrial membrane (reversible) (No1), encoded by TAZ1 [YPR140W].
- monolysocardiolipin (1-18:1, 2-16:1, 4-16:1) [mitochondrial membrane] + phosphatidylcholine (1-16:1, 2-18:1) [mitochondrial membrane] + 8.2305e-06 prot_Q06510 [cytoplasm] → cardiolipin (1-18:1, 2-16:1, 3-18:1, 4-16:1) [mitochondrial membrane] + 1-acylglycerophosphocholine (16:1) [mitochondrial membrane]. MLCL (1-18:1, 2-16:1, 4-16:1):PC (1-16:1, 2-18:1) acyltransferase, mitochondrial membrane (No1), encoded by TAZ1 [YPR140W].
- cardiolipin (1-18:1, 2-16:1, 3-18:1, 4-16:1) [mitochondrial membrane] + 1-acylglycerophosphocholine (16:1) [mitochondrial membrane] + 8.2305e-06 prot_Q06510 [cytoplasm] → monolysocardiolipin (1-18:1, 2-16:1, 4-16:1) [mitochondrial membrane] + phosphatidylcholine (1-16:1, 2-18:1) [mitochondrial membrane]. MLCL (1-18:1, 2-16:1, 4-16:1):PC (1-16:1, 2-18:1) acyltransferase, mitochondrial membrane (reversible) (No1), encoded by TAZ1 [YPR140W].
- monolysocardiolipin (1-18:1, 2-16:1, 4-16:1) [mitochondrial membrane] + phosphatidylcholine (1-18:0, 2-18:1) [mitochondrial membrane] + 8.2305e-06 prot_Q06510 [cytoplasm] → cardiolipin (1-18:1, 2-16:1, 3-18:1, 4-16:1) [mitochondrial membrane] + 1-acylglycerophosphocholine (18:0) [mitochondrial membrane]. MLCL (1-18:1, 2-16:1, 4-16:1):PC (1-18:0, 2-18:1) acyltransferase, mitochondrial membrane (No1), encoded by TAZ1 [YPR140W].
- cardiolipin (1-18:1, 2-16:1, 3-18:1, 4-16:1) [mitochondrial membrane] + 1-acylglycerophosphocholine (18:0) [mitochondrial membrane] + 8.2305e-06 prot_Q06510 [cytoplasm] → monolysocardiolipin (1-18:1, 2-16:1, 4-16:1) [mitochondrial membrane] + phosphatidylcholine (1-18:0, 2-18:1) [mitochondrial membrane]. MLCL (1-18:1, 2-16:1, 4-16:1):PC (1-18:0, 2-18:1) acyltransferase, mitochondrial membrane (reversible) (No1), encoded by TAZ1 [YPR140W].
- monolysocardiolipin (1-18:1, 2-16:1, 4-16:1) [mitochondrial membrane] + phosphatidylcholine (1-18:1, 2-18:1) [mitochondrial membrane] + 8.2305e-06 prot_Q06510 [cytoplasm] → cardiolipin (1-18:1, 2-16:1, 3-18:1, 4-16:1) [mitochondrial membrane] + 1-acylglycerophosphocholine (18:1) [mitochondrial membrane]. MLCL (1-18:1, 2-16:1, 4-16:1):PC (1-18:1, 2-18:1) acyltransferase, mitochondrial membrane (No1), encoded by TAZ1 [YPR140W].
- cardiolipin (1-18:1, 2-16:1, 3-18:1, 4-16:1) [mitochondrial membrane] + 1-acylglycerophosphocholine (18:1) [mitochondrial membrane] + 8.2305e-06 prot_Q06510 [cytoplasm] → monolysocardiolipin (1-18:1, 2-16:1, 4-16:1) [mitochondrial membrane] + phosphatidylcholine (1-18:1, 2-18:1) [mitochondrial membrane]. MLCL (1-18:1, 2-16:1, 4-16:1):PC (1-18:1, 2-18:1) acyltransferase, mitochondrial membrane (reversible) (No1), encoded by TAZ1 [YPR140W].
- monolysocardiolipin (2-16:1, 3-18:0, 4-16:1) [mitochondrial membrane] + phosphatidylcholine (1-18:1, 2-18:1) [mitochondrial membrane] + 8.2305e-06 prot_Q06510 [cytoplasm] → cardiolipin (1-18:1, 2-16:1, 3-18:0, 4-16:1) [mitochondrial membrane] + 1-acylglycerophosphocholine (18:1) [mitochondrial membrane]. MLCL (2-16:1, 3-18:0, 4-16:1):PC (1-18:1, 2-18:1) acyltransferase, mitochondrial membrane (No1), encoded by TAZ1 [YPR140W].
- H2O [mitochondrial membrane] + cardiolipin (1-18:1, 2-16:1, 3-18:0, 4-16:1) [mitochondrial membrane] + 1.7253e-06 prot_P53264 [cytoplasm] → H+ [mitochondrial membrane] + stearate [mitochondrial membrane] + monolysocardiolipin (1-18:1, 2-16:1, 4-16:1) [mitochondrial membrane]. CL (1-18:1, 2-16:1, 3-18:0, 4-16:1) phospholipase (3-position), mitochondrial membrane (No1), encoded by CLD1 [YGR110W].
- cardiolipin (1-18:1, 2-16:1, 3-18:0, 4-16:1) [mitochondrial membrane] + 1-acylglycerophosphocholine (16:0) [mitochondrial membrane] + 8.2305e-06 prot_Q06510 [cytoplasm] → monolysocardiolipin (2-16:1, 3-18:0, 4-16:1) [mitochondrial membrane] + phosphatidylcholine (1-16:0, 2-18:1) [mitochondrial membrane]. MLCL (2-16:1, 3-18:0, 4-16:1):PC (1-16:0, 2-18:1) acyltransferase, mitochondrial membrane (reversible) (No1), encoded by TAZ1 [YPR140W].
- monolysocardiolipin (2-16:1, 3-18:0, 4-16:1) [mitochondrial membrane] + phosphatidylcholine (1-16:0, 2-16:1) [mitochondrial membrane] + 8.2305e-06 prot_Q06510 [cytoplasm] → cardiolipin (1-16:1, 2-16:1, 3-18:0, 4-16:1) [mitochondrial membrane] + 1-acylglycerophosphocholine (16:0) [mitochondrial membrane]. MLCL (2-16:1, 3-18:0, 4-16:1):PC (1-16:0, 2-16:1) acyltransferase, mitochondrial membrane (No1), encoded by TAZ1 [YPR140W].
- H2O [mitochondrial membrane] + cardiolipin (1-16:1, 2-16:1, 3-18:0, 4-16:1) [mitochondrial membrane] + 1.7253e-06 prot_P53264 [cytoplasm] → H+ [mitochondrial membrane] + stearate [mitochondrial membrane] + monolysocardiolipin (1-16:1, 2-16:1, 4-16:1) [mitochondrial membrane]. CL (1-16:1, 2-16:1, 3-18:0, 4-16:1) phospholipase (3-position), mitochondrial membrane (No1), encoded by CLD1 [YGR110W].
- cardiolipin (1-16:1, 2-16:1, 3-18:0, 4-16:1) [mitochondrial membrane] + 1-acylglycerophosphocholine (16:0) [mitochondrial membrane] + 8.2305e-06 prot_Q06510 [cytoplasm] → monolysocardiolipin (2-16:1, 3-18:0, 4-16:1) [mitochondrial membrane] + phosphatidylcholine (1-16:0, 2-16:1) [mitochondrial membrane]. MLCL (2-16:1, 3-18:0, 4-16:1):PC (1-16:0, 2-16:1) acyltransferase, mitochondrial membrane (reversible) (No1), encoded by TAZ1 [YPR140W].
- monolysocardiolipin (2-16:1, 3-18:0, 4-16:1) [mitochondrial membrane] + phosphatidylcholine (1-16:1, 2-16:1) [mitochondrial membrane] + 8.2305e-06 prot_Q06510 [cytoplasm] → cardiolipin (1-16:1, 2-16:1, 3-18:0, 4-16:1) [mitochondrial membrane] + 1-acylglycerophosphocholine (16:1) [mitochondrial membrane]. MLCL (2-16:1, 3-18:0, 4-16:1):PC (1-16:1, 2-16:1) acyltransferase, mitochondrial membrane (No1), encoded by TAZ1 [YPR140W].
- cardiolipin (1-16:1, 2-16:1, 3-18:0, 4-16:1) [mitochondrial membrane] + 1-acylglycerophosphocholine (16:1) [mitochondrial membrane] + 8.2305e-06 prot_Q06510 [cytoplasm] → monolysocardiolipin (2-16:1, 3-18:0, 4-16:1) [mitochondrial membrane] + phosphatidylcholine (1-16:1, 2-16:1) [mitochondrial membrane]. MLCL (2-16:1, 3-18:0, 4-16:1):PC (1-16:1, 2-16:1) acyltransferase, mitochondrial membrane (reversible) (No1), encoded by TAZ1 [YPR140W].
- monolysocardiolipin (2-16:1, 3-18:0, 4-16:1) [mitochondrial membrane] + phosphatidylcholine (1-18:0, 2-16:1) [mitochondrial membrane] + 8.2305e-06 prot_Q06510 [cytoplasm] → cardiolipin (1-16:1, 2-16:1, 3-18:0, 4-16:1) [mitochondrial membrane] + 1-acylglycerophosphocholine (18:0) [mitochondrial membrane]. MLCL (2-16:1, 3-18:0, 4-16:1):PC (1-18:0, 2-16:1) acyltransferase, mitochondrial membrane (No1), encoded by TAZ1 [YPR140W].
- cardiolipin (1-16:1, 2-16:1, 3-18:0, 4-16:1) [mitochondrial membrane] + 1-acylglycerophosphocholine (18:0) [mitochondrial membrane] + 8.2305e-06 prot_Q06510 [cytoplasm] → monolysocardiolipin (2-16:1, 3-18:0, 4-16:1) [mitochondrial membrane] + phosphatidylcholine (1-18:0, 2-16:1) [mitochondrial membrane]. MLCL (2-16:1, 3-18:0, 4-16:1):PC (1-18:0, 2-16:1) acyltransferase, mitochondrial membrane (reversible) (No1), encoded by TAZ1 [YPR140W].
- monolysocardiolipin (2-16:1, 3-18:0, 4-16:1) [mitochondrial membrane] + phosphatidylcholine (1-18:1, 2-16:1) [mitochondrial membrane] + 8.2305e-06 prot_Q06510 [cytoplasm] → cardiolipin (1-16:1, 2-16:1, 3-18:0, 4-16:1) [mitochondrial membrane] + 1-acylglycerophosphocholine (18:1) [mitochondrial membrane]. MLCL (2-16:1, 3-18:0, 4-16:1):PC (1-18:1, 2-16:1) acyltransferase, mitochondrial membrane (No1), encoded by TAZ1 [YPR140W].
- cardiolipin (1-16:1, 2-16:1, 3-18:0, 4-16:1) [mitochondrial membrane] + 1-acylglycerophosphocholine (18:1) [mitochondrial membrane] + 8.2305e-06 prot_Q06510 [cytoplasm] → monolysocardiolipin (2-16:1, 3-18:0, 4-16:1) [mitochondrial membrane] + phosphatidylcholine (1-18:1, 2-16:1) [mitochondrial membrane]. MLCL (2-16:1, 3-18:0, 4-16:1):PC (1-18:1, 2-16:1) acyltransferase, mitochondrial membrane (reversible) (No1), encoded by TAZ1 [YPR140W].
- monolysocardiolipin (2-16:1, 3-18:0, 4-16:1) [mitochondrial membrane] + phosphatidylcholine (1-16:0, 2-18:1) [mitochondrial membrane] + 8.2305e-06 prot_Q06510 [cytoplasm] → cardiolipin (1-18:1, 2-16:1, 3-18:0, 4-16:1) [mitochondrial membrane] + 1-acylglycerophosphocholine (16:0) [mitochondrial membrane]. MLCL (2-16:1, 3-18:0, 4-16:1):PC (1-16:0, 2-18:1) acyltransferase, mitochondrial membrane (No1), encoded by TAZ1 [YPR140W].
- cardiolipin (1-18:1, 2-16:1, 3-18:0, 4-16:1) [mitochondrial membrane] + 1-acylglycerophosphocholine (16:1) [mitochondrial membrane] + 8.2305e-06 prot_Q06510 [cytoplasm] → monolysocardiolipin (2-16:1, 3-18:0, 4-16:1) [mitochondrial membrane] + phosphatidylcholine (1-16:1, 2-18:1) [mitochondrial membrane]. MLCL (2-16:1, 3-18:0, 4-16:1):PC (1-16:1, 2-18:1) acyltransferase, mitochondrial membrane (reversible) (No1), encoded by TAZ1 [YPR140W].
- monolysocardiolipin (2-16:1, 3-18:0, 4-16:1) [mitochondrial membrane] + phosphatidylcholine (1-16:1, 2-18:1) [mitochondrial membrane] + 8.2305e-06 prot_Q06510 [cytoplasm] → cardiolipin (1-18:1, 2-16:1, 3-18:0, 4-16:1) [mitochondrial membrane] + 1-acylglycerophosphocholine (16:1) [mitochondrial membrane]. MLCL (2-16:1, 3-18:0, 4-16:1):PC (1-16:1, 2-18:1) acyltransferase, mitochondrial membrane (No1), encoded by TAZ1 [YPR140W].
- cardiolipin (1-18:1, 2-16:1, 3-18:0, 4-16:1) [mitochondrial membrane] + 1-acylglycerophosphocholine (18:0) [mitochondrial membrane] + 8.2305e-06 prot_Q06510 [cytoplasm] → monolysocardiolipin (2-16:1, 3-18:0, 4-16:1) [mitochondrial membrane] + phosphatidylcholine (1-18:0, 2-18:1) [mitochondrial membrane]. MLCL (2-16:1, 3-18:0, 4-16:1):PC (1-18:0, 2-18:1) acyltransferase, mitochondrial membrane (reversible) (No1), encoded by TAZ1 [YPR140W].
- monolysocardiolipin (2-16:1, 3-18:0, 4-16:1) [mitochondrial membrane] + phosphatidylcholine (1-18:0, 2-18:1) [mitochondrial membrane] + 8.2305e-06 prot_Q06510 [cytoplasm] → cardiolipin (1-18:1, 2-16:1, 3-18:0, 4-16:1) [mitochondrial membrane] + 1-acylglycerophosphocholine (18:0) [mitochondrial membrane]. MLCL (2-16:1, 3-18:0, 4-16:1):PC (1-18:0, 2-18:1) acyltransferase, mitochondrial membrane (No1), encoded by TAZ1 [YPR140W].
- cardiolipin (1-18:1, 2-16:1, 3-18:0, 4-16:1) [mitochondrial membrane] + 1-acylglycerophosphocholine (18:1) [mitochondrial membrane] + 8.2305e-06 prot_Q06510 [cytoplasm] → monolysocardiolipin (2-16:1, 3-18:0, 4-16:1) [mitochondrial membrane] + phosphatidylcholine (1-18:1, 2-18:1) [mitochondrial membrane]. MLCL (2-16:1, 3-18:0, 4-16:1):PC (1-18:1, 2-18:1) acyltransferase, mitochondrial membrane (reversible) (No1), encoded by TAZ1 [YPR140W].
- monolysocardiolipin (2-16:1, 3-16:0, 4-18:1) [mitochondrial membrane] + phosphatidylcholine (1-18:1, 2-18:1) [mitochondrial membrane] + 8.2305e-06 prot_Q06510 [cytoplasm] → cardiolipin (1-18:1, 2-16:1, 3-16:0, 4-18:1) [mitochondrial membrane] + 1-acylglycerophosphocholine (18:1) [mitochondrial membrane]. MLCL (2-16:1, 3-16:0, 4-18:1):PC (1-18:1, 2-18:1) acyltransferase, mitochondrial membrane (No1), encoded by TAZ1 [YPR140W].
- H2O [mitochondrial membrane] + cardiolipin (1-18:1, 2-16:1, 3-16:0, 4-18:1) [mitochondrial membrane] + 1.7253e-06 prot_P53264 [cytoplasm] → H+ [mitochondrial membrane] + palmitate [mitochondrial membrane] + monolysocardiolipin (1-18:1, 2-16:1, 4-18:1) [mitochondrial membrane]. CL (1-18:1, 2-16:1, 3-16:0, 4-18:1) phospholipase (3-position), mitochondrial membrane (No1), encoded by CLD1 [YGR110W].
- monolysocardiolipin (1-18:1, 2-16:1, 4-18:1) [mitochondrial membrane] + phosphatidylcholine (1-16:0, 2-16:1) [mitochondrial membrane] + 8.2305e-06 prot_Q06510 [cytoplasm] → cardiolipin (1-18:1, 2-16:1, 3-16:1, 4-18:1) [mitochondrial membrane] + 1-acylglycerophosphocholine (16:0) [mitochondrial membrane]. MLCL (1-18:1, 2-16:1, 4-18:1):PC (1-16:0, 2-16:1) acyltransferase, mitochondrial membrane (No1), encoded by TAZ1 [YPR140W].
- cardiolipin (1-18:1, 2-16:1, 3-16:1, 4-18:1) [mitochondrial membrane] + 1-acylglycerophosphocholine (16:0) [mitochondrial membrane] + 8.2305e-06 prot_Q06510 [cytoplasm] → monolysocardiolipin (2-16:1, 3-16:1, 4-18:1) [mitochondrial membrane] + phosphatidylcholine (1-16:0, 2-18:1) [mitochondrial membrane]. MLCL (2-16:1, 3-16:1, 4-18:1):PC (1-16:0, 2-18:1) acyltransferase, mitochondrial membrane (reversible) (No1), encoded by TAZ1 [YPR140W].
- monolysocardiolipin (2-16:1, 3-16:1, 4-18:1) [mitochondrial membrane] + phosphatidylcholine (1-16:0, 2-16:1) [mitochondrial membrane] + 8.2305e-06 prot_Q06510 [cytoplasm] → cardiolipin (1-16:1, 2-16:1, 3-16:1, 4-18:1) [mitochondrial membrane] + 1-acylglycerophosphocholine (16:0) [mitochondrial membrane]. MLCL (2-16:1, 3-16:1, 4-18:1):PC (1-16:0, 2-16:1) acyltransferase, mitochondrial membrane (No1), encoded by TAZ1 [YPR140W].
- cardiolipin (1-16:1, 2-16:1, 3-16:1, 4-18:1) [mitochondrial membrane] + 1-acylglycerophosphocholine (16:0) [mitochondrial membrane] + 8.2305e-06 prot_Q06510 [cytoplasm] → monolysocardiolipin (2-16:1, 3-16:1, 4-18:1) [mitochondrial membrane] + phosphatidylcholine (1-16:0, 2-16:1) [mitochondrial membrane]. MLCL (2-16:1, 3-16:1, 4-18:1):PC (1-16:0, 2-16:1) acyltransferase, mitochondrial membrane (reversible) (No1), encoded by TAZ1 [YPR140W].
- monolysocardiolipin (2-16:1, 3-16:1, 4-18:1) [mitochondrial membrane] + phosphatidylcholine (1-16:1, 2-16:1) [mitochondrial membrane] + 8.2305e-06 prot_Q06510 [cytoplasm] → cardiolipin (1-16:1, 2-16:1, 3-16:1, 4-18:1) [mitochondrial membrane] + 1-acylglycerophosphocholine (16:1) [mitochondrial membrane]. MLCL (2-16:1, 3-16:1, 4-18:1):PC (1-16:1, 2-16:1) acyltransferase, mitochondrial membrane (No1), encoded by TAZ1 [YPR140W].
- cardiolipin (1-16:1, 2-16:1, 3-16:1, 4-18:1) [mitochondrial membrane] + 1-acylglycerophosphocholine (16:1) [mitochondrial membrane] + 8.2305e-06 prot_Q06510 [cytoplasm] → monolysocardiolipin (2-16:1, 3-16:1, 4-18:1) [mitochondrial membrane] + phosphatidylcholine (1-16:1, 2-16:1) [mitochondrial membrane]. MLCL (2-16:1, 3-16:1, 4-18:1):PC (1-16:1, 2-16:1) acyltransferase, mitochondrial membrane (reversible) (No1), encoded by TAZ1 [YPR140W].
- monolysocardiolipin (2-16:1, 3-16:1, 4-18:1) [mitochondrial membrane] + phosphatidylcholine (1-18:0, 2-16:1) [mitochondrial membrane] + 8.2305e-06 prot_Q06510 [cytoplasm] → cardiolipin (1-16:1, 2-16:1, 3-16:1, 4-18:1) [mitochondrial membrane] + 1-acylglycerophosphocholine (18:0) [mitochondrial membrane]. MLCL (2-16:1, 3-16:1, 4-18:1):PC (1-18:0, 2-16:1) acyltransferase, mitochondrial membrane (No1), encoded by TAZ1 [YPR140W].
- cardiolipin (1-16:1, 2-16:1, 3-16:1, 4-18:1) [mitochondrial membrane] + 1-acylglycerophosphocholine (18:0) [mitochondrial membrane] + 8.2305e-06 prot_Q06510 [cytoplasm] → monolysocardiolipin (2-16:1, 3-16:1, 4-18:1) [mitochondrial membrane] + phosphatidylcholine (1-18:0, 2-16:1) [mitochondrial membrane]. MLCL (2-16:1, 3-16:1, 4-18:1):PC (1-18:0, 2-16:1) acyltransferase, mitochondrial membrane (reversible) (No1), encoded by TAZ1 [YPR140W].
- monolysocardiolipin (2-16:1, 3-16:1, 4-18:1) [mitochondrial membrane] + phosphatidylcholine (1-18:1, 2-16:1) [mitochondrial membrane] + 8.2305e-06 prot_Q06510 [cytoplasm] → cardiolipin (1-16:1, 2-16:1, 3-16:1, 4-18:1) [mitochondrial membrane] + 1-acylglycerophosphocholine (18:1) [mitochondrial membrane]. MLCL (2-16:1, 3-16:1, 4-18:1):PC (1-18:1, 2-16:1) acyltransferase, mitochondrial membrane (No1), encoded by TAZ1 [YPR140W].
- cardiolipin (1-16:1, 2-16:1, 3-16:1, 4-18:1) [mitochondrial membrane] + 1-acylglycerophosphocholine (18:1) [mitochondrial membrane] + 8.2305e-06 prot_Q06510 [cytoplasm] → monolysocardiolipin (2-16:1, 3-16:1, 4-18:1) [mitochondrial membrane] + phosphatidylcholine (1-18:1, 2-16:1) [mitochondrial membrane]. MLCL (2-16:1, 3-16:1, 4-18:1):PC (1-18:1, 2-16:1) acyltransferase, mitochondrial membrane (reversible) (No1), encoded by TAZ1 [YPR140W].
- monolysocardiolipin (2-16:1, 3-16:1, 4-18:1) [mitochondrial membrane] + phosphatidylcholine (1-16:0, 2-18:1) [mitochondrial membrane] + 8.2305e-06 prot_Q06510 [cytoplasm] → cardiolipin (1-18:1, 2-16:1, 3-16:1, 4-18:1) [mitochondrial membrane] + 1-acylglycerophosphocholine (16:0) [mitochondrial membrane]. MLCL (2-16:1, 3-16:1, 4-18:1):PC (1-16:0, 2-18:1) acyltransferase, mitochondrial membrane (No1), encoded by TAZ1 [YPR140W].
- cardiolipin (1-18:1, 2-16:1, 3-16:1, 4-18:1) [mitochondrial membrane] + 1-acylglycerophosphocholine (16:1) [mitochondrial membrane] + 8.2305e-06 prot_Q06510 [cytoplasm] → monolysocardiolipin (2-16:1, 3-16:1, 4-18:1) [mitochondrial membrane] + phosphatidylcholine (1-16:1, 2-18:1) [mitochondrial membrane]. MLCL (2-16:1, 3-16:1, 4-18:1):PC (1-16:1, 2-18:1) acyltransferase, mitochondrial membrane (reversible) (No1), encoded by TAZ1 [YPR140W].
- monolysocardiolipin (2-16:1, 3-16:1, 4-18:1) [mitochondrial membrane] + phosphatidylcholine (1-16:1, 2-18:1) [mitochondrial membrane] + 8.2305e-06 prot_Q06510 [cytoplasm] → cardiolipin (1-18:1, 2-16:1, 3-16:1, 4-18:1) [mitochondrial membrane] + 1-acylglycerophosphocholine (16:1) [mitochondrial membrane]. MLCL (2-16:1, 3-16:1, 4-18:1):PC (1-16:1, 2-18:1) acyltransferase, mitochondrial membrane (No1), encoded by TAZ1 [YPR140W].
- cardiolipin (1-18:1, 2-16:1, 3-16:1, 4-18:1) [mitochondrial membrane] + 1-acylglycerophosphocholine (18:0) [mitochondrial membrane] + 8.2305e-06 prot_Q06510 [cytoplasm] → monolysocardiolipin (2-16:1, 3-16:1, 4-18:1) [mitochondrial membrane] + phosphatidylcholine (1-18:0, 2-18:1) [mitochondrial membrane]. MLCL (2-16:1, 3-16:1, 4-18:1):PC (1-18:0, 2-18:1) acyltransferase, mitochondrial membrane (reversible) (No1), encoded by TAZ1 [YPR140W].
- monolysocardiolipin (2-16:1, 3-16:1, 4-18:1) [mitochondrial membrane] + phosphatidylcholine (1-18:0, 2-18:1) [mitochondrial membrane] + 8.2305e-06 prot_Q06510 [cytoplasm] → cardiolipin (1-18:1, 2-16:1, 3-16:1, 4-18:1) [mitochondrial membrane] + 1-acylglycerophosphocholine (18:0) [mitochondrial membrane]. MLCL (2-16:1, 3-16:1, 4-18:1):PC (1-18:0, 2-18:1) acyltransferase, mitochondrial membrane (No1), encoded by TAZ1 [YPR140W].
- cardiolipin (1-18:1, 2-16:1, 3-16:1, 4-18:1) [mitochondrial membrane] + 1-acylglycerophosphocholine (18:1) [mitochondrial membrane] + 8.2305e-06 prot_Q06510 [cytoplasm] → monolysocardiolipin (2-16:1, 3-16:1, 4-18:1) [mitochondrial membrane] + phosphatidylcholine (1-18:1, 2-18:1) [mitochondrial membrane]. MLCL (2-16:1, 3-16:1, 4-18:1):PC (1-18:1, 2-18:1) acyltransferase, mitochondrial membrane (reversible) (No1), encoded by TAZ1 [YPR140W].
- monolysocardiolipin (2-16:1, 3-16:1, 4-18:1) [mitochondrial membrane] + phosphatidylcholine (1-18:1, 2-18:1) [mitochondrial membrane] + 8.2305e-06 prot_Q06510 [cytoplasm] → cardiolipin (1-18:1, 2-16:1, 3-16:1, 4-18:1) [mitochondrial membrane] + 1-acylglycerophosphocholine (18:1) [mitochondrial membrane]. MLCL (2-16:1, 3-16:1, 4-18:1):PC (1-18:1, 2-18:1) acyltransferase, mitochondrial membrane (No1), encoded by TAZ1 [YPR140W].
- cardiolipin (1-18:1, 2-16:1, 3-16:1, 4-18:1) [mitochondrial membrane] + 1-acylglycerophosphocholine (16:0) [mitochondrial membrane] + 8.2305e-06 prot_Q06510 [cytoplasm] → monolysocardiolipin (1-18:1, 2-16:1, 4-18:1) [mitochondrial membrane] + phosphatidylcholine (1-16:0, 2-16:1) [mitochondrial membrane]. MLCL (1-18:1, 2-16:1, 4-18:1):PC (1-16:0, 2-16:1) acyltransferase, mitochondrial membrane (reversible) (No1), encoded by TAZ1 [YPR140W].
- monolysocardiolipin (1-18:1, 2-16:1, 4-18:1) [mitochondrial membrane] + phosphatidylcholine (1-16:1, 2-16:1) [mitochondrial membrane] + 8.2305e-06 prot_Q06510 [cytoplasm] → cardiolipin (1-18:1, 2-16:1, 3-16:1, 4-18:1) [mitochondrial membrane] + 1-acylglycerophosphocholine (16:1) [mitochondrial membrane]. MLCL (1-18:1, 2-16:1, 4-18:1):PC (1-16:1, 2-16:1) acyltransferase, mitochondrial membrane (No1), encoded by TAZ1 [YPR140W].
- cardiolipin (1-18:1, 2-16:1, 3-16:1, 4-18:1) [mitochondrial membrane] + 1-acylglycerophosphocholine (16:1) [mitochondrial membrane] + 8.2305e-06 prot_Q06510 [cytoplasm] → monolysocardiolipin (1-18:1, 2-16:1, 4-18:1) [mitochondrial membrane] + phosphatidylcholine (1-16:1, 2-16:1) [mitochondrial membrane]. MLCL (1-18:1, 2-16:1, 4-18:1):PC (1-16:1, 2-16:1) acyltransferase, mitochondrial membrane (reversible) (No1), encoded by TAZ1 [YPR140W].
- monolysocardiolipin (1-18:1, 2-16:1, 4-18:1) [mitochondrial membrane] + phosphatidylcholine (1-18:0, 2-16:1) [mitochondrial membrane] + 8.2305e-06 prot_Q06510 [cytoplasm] → cardiolipin (1-18:1, 2-16:1, 3-16:1, 4-18:1) [mitochondrial membrane] + 1-acylglycerophosphocholine (18:0) [mitochondrial membrane]. MLCL (1-18:1, 2-16:1, 4-18:1):PC (1-18:0, 2-16:1) acyltransferase, mitochondrial membrane (No1), encoded by TAZ1 [YPR140W].
- cardiolipin (1-18:1, 2-16:1, 3-16:1, 4-18:1) [mitochondrial membrane] + 1-acylglycerophosphocholine (18:0) [mitochondrial membrane] + 8.2305e-06 prot_Q06510 [cytoplasm] → monolysocardiolipin (1-18:1, 2-16:1, 4-18:1) [mitochondrial membrane] + phosphatidylcholine (1-18:0, 2-16:1) [mitochondrial membrane]. MLCL (1-18:1, 2-16:1, 4-18:1):PC (1-18:0, 2-16:1) acyltransferase, mitochondrial membrane (reversible) (No1), encoded by TAZ1 [YPR140W].
- monolysocardiolipin (1-18:1, 2-16:1, 4-18:1) [mitochondrial membrane] + phosphatidylcholine (1-18:1, 2-16:1) [mitochondrial membrane] + 8.2305e-06 prot_Q06510 [cytoplasm] → cardiolipin (1-18:1, 2-16:1, 3-16:1, 4-18:1) [mitochondrial membrane] + 1-acylglycerophosphocholine (18:1) [mitochondrial membrane]. MLCL (1-18:1, 2-16:1, 4-18:1):PC (1-18:1, 2-16:1) acyltransferase, mitochondrial membrane (No1), encoded by TAZ1 [YPR140W].
- cardiolipin (1-18:1, 2-16:1, 3-16:1, 4-18:1) [mitochondrial membrane] + 1-acylglycerophosphocholine (18:1) [mitochondrial membrane] + 8.2305e-06 prot_Q06510 [cytoplasm] → monolysocardiolipin (1-18:1, 2-16:1, 4-18:1) [mitochondrial membrane] + phosphatidylcholine (1-18:1, 2-16:1) [mitochondrial membrane]. MLCL (1-18:1, 2-16:1, 4-18:1):PC (1-18:1, 2-16:1) acyltransferase, mitochondrial membrane (reversible) (No1), encoded by TAZ1 [YPR140W].
- monolysocardiolipin (1-18:1, 2-16:1, 4-18:1) [mitochondrial membrane] + phosphatidylcholine (1-16:0, 2-18:1) [mitochondrial membrane] + 8.2305e-06 prot_Q06510 [cytoplasm] → 1-acylglycerophosphocholine (16:0) [mitochondrial membrane] + cardiolipin (1-18:1, 2-16:1, 3-18:1, 4-18:1) [mitochondrial membrane]. MLCL (1-18:1, 2-16:1, 4-18:1):PC (1-16:0, 2-18:1) acyltransferase, mitochondrial membrane (No1), encoded by TAZ1 [YPR140W].
- cardiolipin (1-16:1, 2-16:1, 3-16:0, 4-16:1) [mitochondrial membrane] + 1-acylglycerophosphocholine (16:0) [mitochondrial membrane] + 8.2305e-06 prot_Q06510 [cytoplasm] → monolysocardiolipin (2-16:1, 3-16:0, 4-16:1) [mitochondrial membrane] + phosphatidylcholine (1-16:0, 2-16:1) [mitochondrial membrane]. MLCL (2-16:1, 3-16:0, 4-16:1):PC (1-16:0, 2-16:1) acyltransferase, mitochondrial membrane (reversible) (No1), encoded by TAZ1 [YPR140W].
- monolysocardiolipin (2-16:1, 3-16:0, 4-16:1) [mitochondrial membrane] + phosphatidylcholine (1-16:1, 2-16:1) [mitochondrial membrane] + 8.2305e-06 prot_Q06510 [cytoplasm] → cardiolipin (1-16:1, 2-16:1, 3-16:0, 4-16:1) [mitochondrial membrane] + 1-acylglycerophosphocholine (16:1) [mitochondrial membrane]. MLCL (2-16:1, 3-16:0, 4-16:1):PC (1-16:1, 2-16:1) acyltransferase, mitochondrial membrane (No1), encoded by TAZ1 [YPR140W].
- cardiolipin (1-16:1, 2-16:1, 3-16:0, 4-16:1) [mitochondrial membrane] + 1-acylglycerophosphocholine (16:1) [mitochondrial membrane] + 8.2305e-06 prot_Q06510 [cytoplasm] → monolysocardiolipin (2-16:1, 3-16:0, 4-16:1) [mitochondrial membrane] + phosphatidylcholine (1-16:1, 2-16:1) [mitochondrial membrane]. MLCL (2-16:1, 3-16:0, 4-16:1):PC (1-16:1, 2-16:1) acyltransferase, mitochondrial membrane (reversible) (No1), encoded by TAZ1 [YPR140W].
- monolysocardiolipin (2-16:1, 3-16:0, 4-16:1) [mitochondrial membrane] + phosphatidylcholine (1-18:0, 2-16:1) [mitochondrial membrane] + 8.2305e-06 prot_Q06510 [cytoplasm] → cardiolipin (1-16:1, 2-16:1, 3-16:0, 4-16:1) [mitochondrial membrane] + 1-acylglycerophosphocholine (18:0) [mitochondrial membrane]. MLCL (2-16:1, 3-16:0, 4-16:1):PC (1-18:0, 2-16:1) acyltransferase, mitochondrial membrane (No1), encoded by TAZ1 [YPR140W].
- cardiolipin (1-16:1, 2-16:1, 3-16:0, 4-16:1) [mitochondrial membrane] + 1-acylglycerophosphocholine (18:0) [mitochondrial membrane] + 8.2305e-06 prot_Q06510 [cytoplasm] → monolysocardiolipin (2-16:1, 3-16:0, 4-16:1) [mitochondrial membrane] + phosphatidylcholine (1-18:0, 2-16:1) [mitochondrial membrane]. MLCL (2-16:1, 3-16:0, 4-16:1):PC (1-18:0, 2-16:1) acyltransferase, mitochondrial membrane (reversible) (No1), encoded by TAZ1 [YPR140W].
- monolysocardiolipin (2-16:1, 3-16:0, 4-16:1) [mitochondrial membrane] + phosphatidylcholine (1-18:1, 2-16:1) [mitochondrial membrane] + 8.2305e-06 prot_Q06510 [cytoplasm] → cardiolipin (1-16:1, 2-16:1, 3-16:0, 4-16:1) [mitochondrial membrane] + 1-acylglycerophosphocholine (18:1) [mitochondrial membrane]. MLCL (2-16:1, 3-16:0, 4-16:1):PC (1-18:1, 2-16:1) acyltransferase, mitochondrial membrane (No1), encoded by TAZ1 [YPR140W].
- cardiolipin (1-16:1, 2-16:1, 3-16:0, 4-16:1) [mitochondrial membrane] + 1-acylglycerophosphocholine (18:1) [mitochondrial membrane] + 8.2305e-06 prot_Q06510 [cytoplasm] → monolysocardiolipin (2-16:1, 3-16:0, 4-16:1) [mitochondrial membrane] + phosphatidylcholine (1-18:1, 2-16:1) [mitochondrial membrane]. MLCL (2-16:1, 3-16:0, 4-16:1):PC (1-18:1, 2-16:1) acyltransferase, mitochondrial membrane (reversible) (No1), encoded by TAZ1 [YPR140W].
- monolysocardiolipin (2-16:1, 3-16:0, 4-16:1) [mitochondrial membrane] + phosphatidylcholine (1-16:0, 2-18:1) [mitochondrial membrane] + 8.2305e-06 prot_Q06510 [cytoplasm] → cardiolipin (1-18:1, 2-16:1, 3-16:0, 4-16:1) [mitochondrial membrane] + 1-acylglycerophosphocholine (16:0) [mitochondrial membrane]. MLCL (2-16:1, 3-16:0, 4-16:1):PC (1-16:0, 2-18:1) acyltransferase, mitochondrial membrane (No1), encoded by TAZ1 [YPR140W].
- cardiolipin (1-18:1, 2-16:1, 3-16:0, 4-16:1) [mitochondrial membrane] + 1-acylglycerophosphocholine (16:0) [mitochondrial membrane] + 8.2305e-06 prot_Q06510 [cytoplasm] → monolysocardiolipin (2-16:1, 3-16:0, 4-16:1) [mitochondrial membrane] + phosphatidylcholine (1-16:0, 2-18:1) [mitochondrial membrane]. MLCL (2-16:1, 3-16:0, 4-16:1):PC (1-16:0, 2-18:1) acyltransferase, mitochondrial membrane (reversible) (No1), encoded by TAZ1 [YPR140W].
- monolysocardiolipin (2-16:1, 3-16:0, 4-16:1) [mitochondrial membrane] + phosphatidylcholine (1-16:1, 2-18:1) [mitochondrial membrane] + 8.2305e-06 prot_Q06510 [cytoplasm] → cardiolipin (1-18:1, 2-16:1, 3-16:0, 4-16:1) [mitochondrial membrane] + 1-acylglycerophosphocholine (16:1) [mitochondrial membrane]. MLCL (2-16:1, 3-16:0, 4-16:1):PC (1-16:1, 2-18:1) acyltransferase, mitochondrial membrane (No1), encoded by TAZ1 [YPR140W].
- cardiolipin (1-18:1, 2-16:1, 3-16:0, 4-16:1) [mitochondrial membrane] + 1-acylglycerophosphocholine (16:1) [mitochondrial membrane] + 8.2305e-06 prot_Q06510 [cytoplasm] → monolysocardiolipin (2-16:1, 3-16:0, 4-16:1) [mitochondrial membrane] + phosphatidylcholine (1-16:1, 2-18:1) [mitochondrial membrane]. MLCL (2-16:1, 3-16:0, 4-16:1):PC (1-16:1, 2-18:1) acyltransferase, mitochondrial membrane (reversible) (No1), encoded by TAZ1 [YPR140W].
- monolysocardiolipin (2-16:1, 3-16:0, 4-16:1) [mitochondrial membrane] + phosphatidylcholine (1-18:0, 2-18:1) [mitochondrial membrane] + 8.2305e-06 prot_Q06510 [cytoplasm] → cardiolipin (1-18:1, 2-16:1, 3-16:0, 4-16:1) [mitochondrial membrane] + 1-acylglycerophosphocholine (18:0) [mitochondrial membrane]. MLCL (2-16:1, 3-16:0, 4-16:1):PC (1-18:0, 2-18:1) acyltransferase, mitochondrial membrane (No1), encoded by TAZ1 [YPR140W].
- cardiolipin (1-18:1, 2-16:1, 3-16:0, 4-16:1) [mitochondrial membrane] + 1-acylglycerophosphocholine (18:0) [mitochondrial membrane] + 8.2305e-06 prot_Q06510 [cytoplasm] → monolysocardiolipin (2-16:1, 3-16:0, 4-16:1) [mitochondrial membrane] + phosphatidylcholine (1-18:0, 2-18:1) [mitochondrial membrane]. MLCL (2-16:1, 3-16:0, 4-16:1):PC (1-18:0, 2-18:1) acyltransferase, mitochondrial membrane (reversible) (No1), encoded by TAZ1 [YPR140W].
- monolysocardiolipin (2-16:1, 3-16:0, 4-18:1) [mitochondrial membrane] + phosphatidylcholine (1-18:0, 2-18:1) [mitochondrial membrane] + 8.2305e-06 prot_Q06510 [cytoplasm] → cardiolipin (1-18:1, 2-16:1, 3-16:0, 4-18:1) [mitochondrial membrane] + 1-acylglycerophosphocholine (18:0) [mitochondrial membrane]. MLCL (2-16:1, 3-16:0, 4-18:1):PC (1-18:0, 2-18:1) acyltransferase, mitochondrial membrane (No1), encoded by TAZ1 [YPR140W].
- cardiolipin (1-18:1, 2-16:1, 3-16:0, 4-18:1) [mitochondrial membrane] + 1-acylglycerophosphocholine (16:0) [mitochondrial membrane] + 8.2305e-06 prot_Q06510 [cytoplasm] → monolysocardiolipin (2-16:1, 3-16:0, 4-18:1) [mitochondrial membrane] + phosphatidylcholine (1-16:0, 2-18:1) [mitochondrial membrane]. MLCL (2-16:1, 3-16:0, 4-18:1):PC (1-16:0, 2-18:1) acyltransferase, mitochondrial membrane (reversible) (No1), encoded by TAZ1 [YPR140W].
- monolysocardiolipin (2-16:1, 3-16:0, 4-18:1) [mitochondrial membrane] + phosphatidylcholine (1-16:0, 2-16:1) [mitochondrial membrane] + 8.2305e-06 prot_Q06510 [cytoplasm] → cardiolipin (1-16:1, 2-16:1, 3-16:0, 4-18:1) [mitochondrial membrane] + 1-acylglycerophosphocholine (16:0) [mitochondrial membrane]. MLCL (2-16:1, 3-16:0, 4-18:1):PC (1-16:0, 2-16:1) acyltransferase, mitochondrial membrane (No1), encoded by TAZ1 [YPR140W].
- H2O [mitochondrial membrane] + cardiolipin (1-16:1, 2-16:1, 3-16:0, 4-18:1) [mitochondrial membrane] + 1.7253e-06 prot_P53264 [cytoplasm] → H+ [mitochondrial membrane] + palmitate [mitochondrial membrane] + monolysocardiolipin (1-16:1, 2-16:1, 4-18:1) [mitochondrial membrane]. CL (1-16:1, 2-16:1, 3-16:0, 4-18:1) phospholipase (3-position), mitochondrial membrane (No1), encoded by CLD1 [YGR110W].
- monolysocardiolipin (1-16:1, 2-16:1, 4-18:1) [mitochondrial membrane] + phosphatidylcholine (1-16:0, 2-16:1) [mitochondrial membrane] + 8.2305e-06 prot_Q06510 [cytoplasm] → cardiolipin (1-16:1, 2-16:1, 3-16:1, 4-18:1) [mitochondrial membrane] + 1-acylglycerophosphocholine (16:0) [mitochondrial membrane]. MLCL (1-16:1, 2-16:1, 4-18:1):PC (1-16:0, 2-16:1) acyltransferase, mitochondrial membrane (No1), encoded by TAZ1 [YPR140W].
- cardiolipin (1-16:1, 2-16:1, 3-16:1, 4-18:1) [mitochondrial membrane] + 1-acylglycerophosphocholine (16:0) [mitochondrial membrane] + 8.2305e-06 prot_Q06510 [cytoplasm] → monolysocardiolipin (1-16:1, 2-16:1, 4-18:1) [mitochondrial membrane] + phosphatidylcholine (1-16:0, 2-16:1) [mitochondrial membrane]. MLCL (1-16:1, 2-16:1, 4-18:1):PC (1-16:0, 2-16:1) acyltransferase, mitochondrial membrane (reversible) (No1), encoded by TAZ1 [YPR140W].
- monolysocardiolipin (1-16:1, 2-16:1, 4-18:1) [mitochondrial membrane] + phosphatidylcholine (1-16:1, 2-16:1) [mitochondrial membrane] + 8.2305e-06 prot_Q06510 [cytoplasm] → cardiolipin (1-16:1, 2-16:1, 3-16:1, 4-18:1) [mitochondrial membrane] + 1-acylglycerophosphocholine (16:1) [mitochondrial membrane]. MLCL (1-16:1, 2-16:1, 4-18:1):PC (1-16:1, 2-16:1) acyltransferase, mitochondrial membrane (No1), encoded by TAZ1 [YPR140W].
- cardiolipin (1-16:1, 2-16:1, 3-16:1, 4-18:1) [mitochondrial membrane] + 1-acylglycerophosphocholine (16:1) [mitochondrial membrane] + 8.2305e-06 prot_Q06510 [cytoplasm] → monolysocardiolipin (1-16:1, 2-16:1, 4-18:1) [mitochondrial membrane] + phosphatidylcholine (1-16:1, 2-16:1) [mitochondrial membrane]. MLCL (1-16:1, 2-16:1, 4-18:1):PC (1-16:1, 2-16:1) acyltransferase, mitochondrial membrane (reversible) (No1), encoded by TAZ1 [YPR140W].
- monolysocardiolipin (1-16:1, 2-16:1, 4-18:1) [mitochondrial membrane] + phosphatidylcholine (1-18:0, 2-16:1) [mitochondrial membrane] + 8.2305e-06 prot_Q06510 [cytoplasm] → cardiolipin (1-16:1, 2-16:1, 3-16:1, 4-18:1) [mitochondrial membrane] + 1-acylglycerophosphocholine (18:0) [mitochondrial membrane]. MLCL (1-16:1, 2-16:1, 4-18:1):PC (1-18:0, 2-16:1) acyltransferase, mitochondrial membrane (No1), encoded by TAZ1 [YPR140W].
- cardiolipin (1-16:1, 2-16:1, 3-16:1, 4-18:1) [mitochondrial membrane] + 1-acylglycerophosphocholine (18:0) [mitochondrial membrane] + 8.2305e-06 prot_Q06510 [cytoplasm] → monolysocardiolipin (1-16:1, 2-16:1, 4-18:1) [mitochondrial membrane] + phosphatidylcholine (1-18:0, 2-16:1) [mitochondrial membrane]. MLCL (1-16:1, 2-16:1, 4-18:1):PC (1-18:0, 2-16:1) acyltransferase, mitochondrial membrane (reversible) (No1), encoded by TAZ1 [YPR140W].
- monolysocardiolipin (1-16:1, 2-16:1, 4-18:1) [mitochondrial membrane] + phosphatidylcholine (1-18:1, 2-16:1) [mitochondrial membrane] + 8.2305e-06 prot_Q06510 [cytoplasm] → cardiolipin (1-16:1, 2-16:1, 3-16:1, 4-18:1) [mitochondrial membrane] + 1-acylglycerophosphocholine (18:1) [mitochondrial membrane]. MLCL (1-16:1, 2-16:1, 4-18:1):PC (1-18:1, 2-16:1) acyltransferase, mitochondrial membrane (No1), encoded by TAZ1 [YPR140W].
- cardiolipin (1-16:1, 2-16:1, 3-16:1, 4-18:1) [mitochondrial membrane] + 1-acylglycerophosphocholine (18:1) [mitochondrial membrane] + 8.2305e-06 prot_Q06510 [cytoplasm] → monolysocardiolipin (1-16:1, 2-16:1, 4-18:1) [mitochondrial membrane] + phosphatidylcholine (1-18:1, 2-16:1) [mitochondrial membrane]. MLCL (1-16:1, 2-16:1, 4-18:1):PC (1-18:1, 2-16:1) acyltransferase, mitochondrial membrane (reversible) (No1), encoded by TAZ1 [YPR140W].
- monolysocardiolipin (1-16:1, 2-16:1, 4-18:1) [mitochondrial membrane] + phosphatidylcholine (1-16:0, 2-18:1) [mitochondrial membrane] + 8.2305e-06 prot_Q06510 [cytoplasm] → 1-acylglycerophosphocholine (16:0) [mitochondrial membrane] + cardiolipin (1-16:1, 2-16:1, 3-18:1, 4-18:1) [mitochondrial membrane]. MLCL (1-16:1, 2-16:1, 4-18:1):PC (1-16:0, 2-18:1) acyltransferase, mitochondrial membrane (No1), encoded by TAZ1 [YPR140W].
- cardiolipin (1-16:1, 2-16:1, 3-16:0, 4-18:1) [mitochondrial membrane] + 1-acylglycerophosphocholine (16:0) [mitochondrial membrane] + 8.2305e-06 prot_Q06510 [cytoplasm] → monolysocardiolipin (2-16:1, 3-16:0, 4-18:1) [mitochondrial membrane] + phosphatidylcholine (1-16:0, 2-16:1) [mitochondrial membrane]. MLCL (2-16:1, 3-16:0, 4-18:1):PC (1-16:0, 2-16:1) acyltransferase, mitochondrial membrane (reversible) (No1), encoded by TAZ1 [YPR140W].
- monolysocardiolipin (2-16:1, 3-16:0, 4-18:1) [mitochondrial membrane] + phosphatidylcholine (1-16:1, 2-16:1) [mitochondrial membrane] + 8.2305e-06 prot_Q06510 [cytoplasm] → cardiolipin (1-16:1, 2-16:1, 3-16:0, 4-18:1) [mitochondrial membrane] + 1-acylglycerophosphocholine (16:1) [mitochondrial membrane]. MLCL (2-16:1, 3-16:0, 4-18:1):PC (1-16:1, 2-16:1) acyltransferase, mitochondrial membrane (No1), encoded by TAZ1 [YPR140W].
- cardiolipin (1-16:1, 2-16:1, 3-16:0, 4-18:1) [mitochondrial membrane] + 1-acylglycerophosphocholine (16:1) [mitochondrial membrane] + 8.2305e-06 prot_Q06510 [cytoplasm] → monolysocardiolipin (2-16:1, 3-16:0, 4-18:1) [mitochondrial membrane] + phosphatidylcholine (1-16:1, 2-16:1) [mitochondrial membrane]. MLCL (2-16:1, 3-16:0, 4-18:1):PC (1-16:1, 2-16:1) acyltransferase, mitochondrial membrane (reversible) (No1), encoded by TAZ1 [YPR140W].
- monolysocardiolipin (2-16:1, 3-16:0, 4-18:1) [mitochondrial membrane] + phosphatidylcholine (1-18:0, 2-16:1) [mitochondrial membrane] + 8.2305e-06 prot_Q06510 [cytoplasm] → cardiolipin (1-16:1, 2-16:1, 3-16:0, 4-18:1) [mitochondrial membrane] + 1-acylglycerophosphocholine (18:0) [mitochondrial membrane]. MLCL (2-16:1, 3-16:0, 4-18:1):PC (1-18:0, 2-16:1) acyltransferase, mitochondrial membrane (No1), encoded by TAZ1 [YPR140W].